One subsystem of Path2Models BMID000000142713, a genome-scale metabolic model of Candidatus Tremblaya princeps PCVAL: 1 reaction and 1 gene.
The model assigns no subsystems; reactions are grouped by the KEGG pathway of their KEGG reaction, so a group may be only a fragment of its pathway. Arrows are two-way because the pipeline did not curate directions.

1. L-Citrulline:L-aspartate ligase (AMP-forming), EC 6.3.4.5
   H(+) + diphosphate(3-) + AMP + (N(omega)-L-arginino)succinate(1-) ⇌ L-citrulline zwitterion + ATP + L-aspartate(1-)  (intracellular)
   Genes: TCP_146

Subsystem: Alanine, aspartate and glutamate metabolism